AGORA2 Clostridioides difficile 050 P50 2011: Tryptophan metabolism
Organism: Clostridioides difficile 050 P50 2011
13 reactions and 13 genes.

1. 3-Hydroxykynurenamine Decarboxy-Lyase, EC 1.1.1.59
   3-hydroxy-L-kynurenine + proton → 3-Hydroxykynurenamine + Carbon dioxide  (cytosol)
   Genes: WP_003431030.1

2. 5-Hydroxyindoleacetaldehyde:Oxygen Oxidoreductase, EC 1.2.3.1
   (5-hydroxyindol-3-yl)acetaldehyde + Water + O2 → 5-Hydroxyindoleacetate + Hydrogen peroxide + proton  (cytosol)
   Genes: WP_003429033.1 or WP_003429018.1 or WP_003430642.1

3. Acetyl Coenzyme A C-Acetyltransferase, EC 2.3.1.9
   2 Acetyl-CoA ⇌ Acetoacetyl-CoA + Coenzyme A  (cytosol)
   Genes: HMPREF1123_RS11680 or (WP_021387742.1 or HMPREF1123_RS17815 or HMPREF1123_RS11680 or WP_003427062.1 or HMPREF1123_RS02340)

4. anthranilate phosphoribosyltransferase, EC 2.4.2.18
   anthranilate + 5-Phospho-alpha-D-ribose 1-diphosphate → Diphosphate + N-(5-Phospho-D-ribosyl)anthranilate  (cytosol)

5. phosphoribosylanthranilate isomerase, EC 5.3.1.24
   N-(5-Phospho-D-ribosyl)anthranilate ⇌ 1-(2-Carboxyphenylamino)-1-deoxy-D-ribulose 5-phosphate  (cytosol)

6. indole-3-glycerol-phosphate synthase, EC 4.1.1.48
   1-(2-Carboxyphenylamino)-1-deoxy-D-ribulose 5-phosphate + proton → C-(3-Indolyl)-glycerol 3-phosphate + Carbon dioxide + Water  (cytosol)

7. (1S,2R)-1-C-(indol-3-yl)glycerol 3-phosphate, EC 4.2.1.20
   C-(3-Indolyl)-glycerol 3-phosphate ⇌ Glyceraldehyde 3-phosphate + Indole  (cytosol)
   Genes: HMPREF1123_RS06095

8. tryptophan synthase (indole), EC 4.2.1.122, 4.2.1.20
   Indole + L-serine → Water + L-tryptophan  (cytosol)
   Genes: HMPREF1123_RS06095

9. L-Tryptophan Decarboxy-Lyase, EC 4.1.1.28
   proton + L-tryptophan → Carbon dioxide + Tryptamine  (cytosol)
   Genes: HMPREF1123_RS16210

10. Tryptophan deamination, forming indole-3-propionate (hypothetical reaction)
   proton + Nicotinamide adenine dinucleotide - reduced + L-tryptophan → Indole-3-propionate + Nicotinamide adenine dinucleotide + Ammonium  (cytosol)

11. 5-(2-Formylethyl)-4,6-dihydroxypicolinate: NADP+ Oxidoreductase
   5-(beta-Formylethyl)-4,6-dihydroxypicolinate + Water + Nicotinamide adenine dinucleotide phosphate ⇌ 5-(beta-Carboxyethyl)-4,6-dihydroxypicolinate + 2 proton + Nicotinamide adenine dinucleotide phosphate - reduced  (cytosol)
   Genes: WP_003428055.1 or HMPREF1123_RS17420

12. 5-(2-Formylethyl)-4,6-dihydroxypicolinate: NAD+ Oxidoreductase
   5-(beta-Formylethyl)-4,6-dihydroxypicolinate + Water + Nicotinamide adenine dinucleotide ⇌ 5-(beta-Carboxyethyl)-4,6-dihydroxypicolinate + 2 proton + Nicotinamide adenine dinucleotide - reduced  (cytosol)
   Genes: HMPREF1123_RS17420 or WP_003428055.1

13. 3-Hydroxyanthranilate carboxylyase
   3-hydroxyanthranilate ⇌ 2-Aminophenol + Carbon dioxide  (cytosol)
   Genes: WP_003431030.1

Genes: WP_003431030.1, WP_003429033.1, WP_003429018.1, WP_003430642.1, HMPREF1123_RS11680, WP_021387742.1, HMPREF1123_RS17815, WP_003427062.1, HMPREF1123_RS02340, WP_003428055.1, HMPREF1123_RS17420, HMPREF1123_RS16210, HMPREF1123_RS06095